One subsystem of Brevundimonas-naejangsanensis (paromita98/RECONSTRUCTION-OF-GENOME-SCALE-METABOLIC-MODEL), a genome-scale metabolic model of Brevundimonas naejangsanensis: 3 reactions and 1 gene.

1. Formate:tetrahydrofolate ligase (ADP-forming), EC 6.3.4.3
   ATP + Formate + Tetrahydrofolate => Phosphate + ADP + 10-Formyltetrahydrofolate  (cytosol)

2. 5,10-Methenyltetrahydrofolate 5-hydrolase(decyclizing), EC 3.5.4.9
   H2O + 5-10-Methenyltetrahydrofolate <=> H+ + 10-Formyltetrahydrofolate  (cytosol)
   Genes: NZ_CP032707_1_2434179_2433292

3. 5,10-methylenetetrahydrofolate:NADP+ oxidoreductase, EC 1.5.1.5
   NADP + 5-10-Methylenetetrahydrofolate <=> NADPH + 5-10-Methenyltetrahydrofolate  (cytosol)
   Genes: NZ_CP032707_1_2434179_2433292

Subsystem: LWP-GS